One subsystem of SRR9275238.asm1 (Gibbons-Lab/2021_microbiome_course_data), a genome-scale metabolic model of an organism or community that the file does not name: 10 reactions and 6 genes.
The model file names no subsystems; reactions are grouped by the subsystem or pathway that their identifiers have in BiGG, VMH, KEGG or MetaCyc, so a group may be only a fragment of its pathway.

reaction | equation | compartment | EC | gene rule | PMID
Aldehyde dehydrogenase  propanal  NAD | H2O + NAD+ + Propanal => 2 H+ + NADH + Propionate (n-C3:0) | cytosol | - | k141_8_41 | -
Aldehyde dehydrogenase  aminoacetaldehyde  NAD | Aminoacetaldehyde C2H5NO + H2O + NAD+ => Glycine + 2 H+ + NADH | cytosol | - | k141_8_41 | -
Aldehyde dehydrogenase  methylmalonate semialdehyde  NAD | H2O + S Methylmalonate semialdehyde + NAD+ => 2 H+ + Methylmalonate + NADH | cytosol | - | k141_8_41 | -
Aldehyde dehydrogenase  hexanal  NAD | H2O + Hexanal + NAD+ => 2 H+ + Hexanoate (n-C6:0) + NADH | cytosol | 1.2.1.3, 1.2.1.36, 1.2.1.48, 1.2.1.5 | k141_8_41 | -
Arabinose reductase | L-Arabinose + H+ + NADPH <=> L Arabinitol + NADP+ | cytosol | 1.1.1.2, 1.1.1.21 | k141_36_38 | -
FORAMD | Formamide + H2O => Formate + Ammonium | cytosol | 3.5.1.49 | k141_0_194 | -
Alpha N arabinofuranosidase | Alpha L Arabinan + 3 H2O => 3 L-Arabinose | extracellular space | - | k141_44_64 | -
Methyl cis aconitase | 2-Methylcitrate <=> Methylisocitrate | cytosol | - | - | -
Maltodextrin glucosidase  dextrin | Dextrin + 2 H2O => 2 D-Glucose | cytosol | - | k141_13_3 | -
Tartrate decarboxylase | H+ + L-tartrate => CO2 + (R)-Glycerate | cytosol | 4.1.1.73 | k141_45_44 | -

Subsystem: Carbohydrates and related molecules